modelPP_hLF (edkerk/pcSecYeastSpecies): Reactions with no subsystem (part 78 of 115)
Organism: Komagataella phaffii GS115
18092 reactions and 849 genes.

15387. r_PAS_chr1-4_0292_peptide_translation
   1670 H2O + 835 ATP + 835 GTP + 4 L-Tyrosyl-tRNA(Tyr) + 47 L-Alanyl-tRNA(Ala) + 11 L-Arginyl-tRNA(Arg) + 21 L-Asparaginyl-tRNA(Asn) + 9 L-Glutaminyl-tRNA(Gln) + 40 Glycyl-tRNA(Gly) + 6 L-Histidyl-tRNA(His) + 20 L-Isoleucyl-tRNA(Ile) + 43 L-Leucyl-tRNA(Leu) + 40 L-Lysine-tRNA (Lys) + 6 L-Methionyl-tRNA (Met) + 21 L-Phenylalanyl-tRNA(Phe) + 16 L-Prolyl-tRNA(Pro) + 24 L-Seryl-tRNA(Ser) + 16 L-Threonyl-tRNA(Thr) + L-Tryptophanyl-tRNA(Trp) + 42 L-Valyl-tRNA(Val) + 25 L-Aspartyl-tRNA(Asp) + 25 L-Glutamyl-tRNA(Glu) -> 1670 H+ + 1670 Phosphate + 835 ADP + 835 GDP + 4 tRNA(Tyr) + 47 tRNA(Ala) + 11 tRNA(Arg) + 21 tRNA(Asn) + 9 tRNA(Gln) + 40 tRNA(Gly) + 6 tRNA(His) + 20 tRNA(Ile) + 43 tRNA(Leu) + 40 tRNA(Lys) + 6 tRNA(Met) + 21 tRNA(Phe) + 16 tRNA(Pro) + 24 tRNA(Ser) + 16 tRNA(Thr) + tRNA(Trp) + 42 tRNA(Val) + 25 tRNA(Asp) + 25 tRNA (Glu) + PAS_chr1-4_0292_peptide  (cytoplasm)

15388. r_PAS_chr1-4_0293_peptide_translation
   1426 H2O + 713 ATP + 713 GTP + 9 L-Tyrosyl-tRNA(Tyr) + 13 L-Alanyl-tRNA(Ala) + 14 L-Arginyl-tRNA(Arg) + 18 L-Asparaginyl-tRNA(Asn) + 3 L-Cysteinyl-tRNA(Cys) + 15 L-Glutaminyl-tRNA(Gln) + 19 Glycyl-tRNA(Gly) + 11 L-Histidyl-tRNA(His) + 18 L-Isoleucyl-tRNA(Ile) + 46 L-Leucyl-tRNA(Leu) + 25 L-Lysine-tRNA (Lys) + 6 L-Methionyl-tRNA (Met) + 15 L-Phenylalanyl-tRNA(Phe) + 13 L-Prolyl-tRNA(Pro) + 29 L-Seryl-tRNA(Ser) + 12 L-Threonyl-tRNA(Thr) + 4 L-Tryptophanyl-tRNA(Trp) + 21 L-Valyl-tRNA(Val) + 35 L-Aspartyl-tRNA(Asp) + 30 L-Glutamyl-tRNA(Glu) -> 1426 H+ + 1426 Phosphate + 713 ADP + 713 GDP + 9 tRNA(Tyr) + 13 tRNA(Ala) + 14 tRNA(Arg) + 18 tRNA(Asn) + 3 tRNA(Cys) + 15 tRNA(Gln) + 19 tRNA(Gly) + 11 tRNA(His) + 18 tRNA(Ile) + 46 tRNA(Leu) + 25 tRNA(Lys) + 6 tRNA(Met) + 15 tRNA(Phe) + 13 tRNA(Pro) + 29 tRNA(Ser) + 12 tRNA(Thr) + 4 tRNA(Trp) + 21 tRNA(Val) + 35 tRNA(Asp) + 30 tRNA (Glu) + PAS_chr1-4_0293_peptide  (cytoplasm)

15389. r_PAS_chr1-4_0295_peptide_translation
   7522 H2O + 3761 ATP + 3761 GTP + 64 L-Tyrosyl-tRNA(Tyr) + 168 L-Alanyl-tRNA(Ala) + 72 L-Arginyl-tRNA(Arg) + 75 L-Asparaginyl-tRNA(Asn) + 15 L-Cysteinyl-tRNA(Cys) + 78 L-Glutaminyl-tRNA(Gln) + 145 Glycyl-tRNA(Gly) + 27 L-Histidyl-tRNA(His) + 112 L-Isoleucyl-tRNA(Ile) + 157 L-Leucyl-tRNA(Leu) + 132 L-Lysine-tRNA (Lys) + 33 L-Methionyl-tRNA (Met) + 65 L-Phenylalanyl-tRNA(Phe) + 81 L-Prolyl-tRNA(Pro) + 149 L-Seryl-tRNA(Ser) + 104 L-Threonyl-tRNA(Thr) + 21 L-Tryptophanyl-tRNA(Trp) + 131 L-Valyl-tRNA(Val) + 97 L-Aspartyl-tRNA(Asp) + 154 L-Glutamyl-tRNA(Glu) -> 7522 H+ + 7522 Phosphate + 3761 ADP + 3761 GDP + 64 tRNA(Tyr) + 168 tRNA(Ala) + 72 tRNA(Arg) + 75 tRNA(Asn) + 15 tRNA(Cys) + 78 tRNA(Gln) + 145 tRNA(Gly) + 27 tRNA(His) + 112 tRNA(Ile) + 157 tRNA(Leu) + 132 tRNA(Lys) + 33 tRNA(Met) + 65 tRNA(Phe) + 81 tRNA(Pro) + 149 tRNA(Ser) + 104 tRNA(Thr) + 21 tRNA(Trp) + 131 tRNA(Val) + 97 tRNA(Asp) + 154 tRNA (Glu) + PAS_chr1-4_0295_peptide  (cytoplasm)

15390. r_PAS_chr1-4_0299_peptide_translation
   2282 H2O + 1141 ATP + 1141 GTP + 21 L-Tyrosyl-tRNA(Tyr) + 43 L-Alanyl-tRNA(Ala) + 31 L-Arginyl-tRNA(Arg) + 16 L-Asparaginyl-tRNA(Asn) + 3 L-Cysteinyl-tRNA(Cys) + 18 L-Glutaminyl-tRNA(Gln) + 39 Glycyl-tRNA(Gly) + 9 L-Histidyl-tRNA(His) + 36 L-Isoleucyl-tRNA(Ile) + 56 L-Leucyl-tRNA(Leu) + 35 L-Lysine-tRNA (Lys) + 6 L-Methionyl-tRNA (Met) + 18 L-Phenylalanyl-tRNA(Phe) + 35 L-Prolyl-tRNA(Pro) + 42 L-Seryl-tRNA(Ser) + 48 L-Threonyl-tRNA(Thr) + 8 L-Tryptophanyl-tRNA(Trp) + 47 L-Valyl-tRNA(Val) + 28 L-Aspartyl-tRNA(Asp) + 31 L-Glutamyl-tRNA(Glu) -> 2282 H+ + 2282 Phosphate + 1141 ADP + 1141 GDP + 21 tRNA(Tyr) + 43 tRNA(Ala) + 31 tRNA(Arg) + 16 tRNA(Asn) + 3 tRNA(Cys) + 18 tRNA(Gln) + 39 tRNA(Gly) + 9 tRNA(His) + 36 tRNA(Ile) + 56 tRNA(Leu) + 35 tRNA(Lys) + 6 tRNA(Met) + 18 tRNA(Phe) + 35 tRNA(Pro) + 42 tRNA(Ser) + 48 tRNA(Thr) + 8 tRNA(Trp) + 47 tRNA(Val) + 28 tRNA(Asp) + 31 tRNA (Glu) + PAS_chr1-4_0299_peptide  (cytoplasm)

15391. r_PAS_chr1-4_0303_peptide_translation
   1382 H2O + 691 ATP + 691 GTP + 7 L-Tyrosyl-tRNA(Tyr) + 17 L-Alanyl-tRNA(Ala) + 19 L-Arginyl-tRNA(Arg) + 10 L-Asparaginyl-tRNA(Asn) + 8 L-Cysteinyl-tRNA(Cys) + 16 L-Glutaminyl-tRNA(Gln) + 26 Glycyl-tRNA(Gly) + 7 L-Histidyl-tRNA(His) + 22 L-Isoleucyl-tRNA(Ile) + 45 L-Leucyl-tRNA(Leu) + 22 L-Lysine-tRNA (Lys) + 10 L-Methionyl-tRNA (Met) + 9 L-Phenylalanyl-tRNA(Phe) + 9 L-Prolyl-tRNA(Pro) + 26 L-Seryl-tRNA(Ser) + 18 L-Threonyl-tRNA(Thr) + L-Tryptophanyl-tRNA(Trp) + 22 L-Valyl-tRNA(Val) + 21 L-Aspartyl-tRNA(Asp) + 30 L-Glutamyl-tRNA(Glu) -> 1382 H+ + 1382 Phosphate + 691 ADP + 691 GDP + 7 tRNA(Tyr) + 17 tRNA(Ala) + 19 tRNA(Arg) + 10 tRNA(Asn) + 8 tRNA(Cys) + 16 tRNA(Gln) + 26 tRNA(Gly) + 7 tRNA(His) + 22 tRNA(Ile) + 45 tRNA(Leu) + 22 tRNA(Lys) + 10 tRNA(Met) + 9 tRNA(Phe) + 9 tRNA(Pro) + 26 tRNA(Ser) + 18 tRNA(Thr) + tRNA(Trp) + 22 tRNA(Val) + 21 tRNA(Asp) + 30 tRNA (Glu) + PAS_chr1-4_0303_peptide  (cytoplasm)

15392. r_PAS_chr1-4_0304_peptide_translation
   1614 H2O + 807 ATP + 807 GTP + 7 L-Tyrosyl-tRNA(Tyr) + 56 L-Alanyl-tRNA(Ala) + 11 L-Arginyl-tRNA(Arg) + 20 L-Asparaginyl-tRNA(Asn) + 5 L-Cysteinyl-tRNA(Cys) + 10 L-Glutaminyl-tRNA(Gln) + 40 Glycyl-tRNA(Gly) + 8 L-Histidyl-tRNA(His) + 28 L-Isoleucyl-tRNA(Ile) + 33 L-Leucyl-tRNA(Leu) + 27 L-Lysine-tRNA (Lys) + 4 L-Methionyl-tRNA (Met) + 13 L-Phenylalanyl-tRNA(Phe) + 18 L-Prolyl-tRNA(Pro) + 26 L-Seryl-tRNA(Ser) + 18 L-Threonyl-tRNA(Thr) + L-Tryptophanyl-tRNA(Trp) + 36 L-Valyl-tRNA(Val) + 19 L-Aspartyl-tRNA(Asp) + 23 L-Glutamyl-tRNA(Glu) -> 1614 H+ + 1614 Phosphate + 807 ADP + 807 GDP + 7 tRNA(Tyr) + 56 tRNA(Ala) + 11 tRNA(Arg) + 20 tRNA(Asn) + 5 tRNA(Cys) + 10 tRNA(Gln) + 40 tRNA(Gly) + 8 tRNA(His) + 28 tRNA(Ile) + 33 tRNA(Leu) + 27 tRNA(Lys) + 4 tRNA(Met) + 13 tRNA(Phe) + 18 tRNA(Pro) + 26 tRNA(Ser) + 18 tRNA(Thr) + tRNA(Trp) + 36 tRNA(Val) + 19 tRNA(Asp) + 23 tRNA (Glu) + PAS_chr1-4_0304_peptide  (cytoplasm)

15393. r_PAS_chr1-4_0313_peptide_translation
   378 H2O + 189 ATP + 189 GTP + 7 L-Tyrosyl-tRNA(Tyr) + 8 L-Alanyl-tRNA(Ala) + 6 L-Arginyl-tRNA(Arg) + 5 L-Asparaginyl-tRNA(Asn) + 3 L-Glutaminyl-tRNA(Gln) + 9 Glycyl-tRNA(Gly) + L-Histidyl-tRNA(His) + 7 L-Isoleucyl-tRNA(Ile) + 4 L-Leucyl-tRNA(Leu) + 5 L-Lysine-tRNA (Lys) + 3 L-Methionyl-tRNA (Met) + 2 L-Phenylalanyl-tRNA(Phe) + 5 L-Prolyl-tRNA(Pro) + 5 L-Seryl-tRNA(Ser) + 5 L-Threonyl-tRNA(Thr) + 5 L-Tryptophanyl-tRNA(Trp) + 8 L-Valyl-tRNA(Val) + L-Aspartyl-tRNA(Asp) + 5 L-Glutamyl-tRNA(Glu) -> 378 H+ + 378 Phosphate + 189 ADP + 189 GDP + 7 tRNA(Tyr) + 8 tRNA(Ala) + 6 tRNA(Arg) + 5 tRNA(Asn) + 3 tRNA(Gln) + 9 tRNA(Gly) + tRNA(His) + 7 tRNA(Ile) + 4 tRNA(Leu) + 5 tRNA(Lys) + 3 tRNA(Met) + 2 tRNA(Phe) + 5 tRNA(Pro) + 5 tRNA(Ser) + 5 tRNA(Thr) + 5 tRNA(Trp) + 8 tRNA(Val) + tRNA(Asp) + 5 tRNA (Glu) + PAS_chr1-4_0313_peptide  (cytoplasm)

15394. r_PAS_chr1-4_0314_peptide_translation
   1422 H2O + 711 ATP + 711 GTP + 20 L-Tyrosyl-tRNA(Tyr) + 25 L-Alanyl-tRNA(Ala) + 11 L-Arginyl-tRNA(Arg) + 13 L-Asparaginyl-tRNA(Asn) + 5 L-Cysteinyl-tRNA(Cys) + 16 L-Glutaminyl-tRNA(Gln) + 19 Glycyl-tRNA(Gly) + 5 L-Histidyl-tRNA(His) + 25 L-Isoleucyl-tRNA(Ile) + 34 L-Leucyl-tRNA(Leu) + 35 L-Lysine-tRNA (Lys) + 9 L-Methionyl-tRNA (Met) + 21 L-Phenylalanyl-tRNA(Phe) + 10 L-Prolyl-tRNA(Pro) + 14 L-Seryl-tRNA(Ser) + 12 L-Threonyl-tRNA(Thr) + 5 L-Tryptophanyl-tRNA(Trp) + 20 L-Valyl-tRNA(Val) + 28 L-Aspartyl-tRNA(Asp) + 28 L-Glutamyl-tRNA(Glu) -> 1422 H+ + 1422 Phosphate + 711 ADP + 711 GDP + 20 tRNA(Tyr) + 25 tRNA(Ala) + 11 tRNA(Arg) + 13 tRNA(Asn) + 5 tRNA(Cys) + 16 tRNA(Gln) + 19 tRNA(Gly) + 5 tRNA(His) + 25 tRNA(Ile) + 34 tRNA(Leu) + 35 tRNA(Lys) + 9 tRNA(Met) + 21 tRNA(Phe) + 10 tRNA(Pro) + 14 tRNA(Ser) + 12 tRNA(Thr) + 5 tRNA(Trp) + 20 tRNA(Val) + 28 tRNA(Asp) + 28 tRNA (Glu) + PAS_chr1-4_0314_peptide  (cytoplasm)

15395. r_PAS_chr1-4_0324_peptide_translation
   4666 H2O + 2333 ATP + 2333 GTP + 43 L-Tyrosyl-tRNA(Tyr) + 54 L-Alanyl-tRNA(Ala) + 68 L-Arginyl-tRNA(Arg) + 59 L-Asparaginyl-tRNA(Asn) + 18 L-Cysteinyl-tRNA(Cys) + 46 L-Glutaminyl-tRNA(Gln) + 94 Glycyl-tRNA(Gly) + 28 L-Histidyl-tRNA(His) + 70 L-Isoleucyl-tRNA(Ile) + 101 L-Leucyl-tRNA(Leu) + 69 L-Lysine-tRNA (Lys) + 34 L-Methionyl-tRNA (Met) + 48 L-Phenylalanyl-tRNA(Phe) + 60 L-Prolyl-tRNA(Pro) + 73 L-Seryl-tRNA(Ser) + 69 L-Threonyl-tRNA(Thr) + 10 L-Tryptophanyl-tRNA(Trp) + 84 L-Valyl-tRNA(Val) + 74 L-Aspartyl-tRNA(Asp) + 64 L-Glutamyl-tRNA(Glu) -> 4666 H+ + 4666 Phosphate + 2333 ADP + 2333 GDP + 43 tRNA(Tyr) + 54 tRNA(Ala) + 68 tRNA(Arg) + 59 tRNA(Asn) + 18 tRNA(Cys) + 46 tRNA(Gln) + 94 tRNA(Gly) + 28 tRNA(His) + 70 tRNA(Ile) + 101 tRNA(Leu) + 69 tRNA(Lys) + 34 tRNA(Met) + 48 tRNA(Phe) + 60 tRNA(Pro) + 73 tRNA(Ser) + 69 tRNA(Thr) + 10 tRNA(Trp) + 84 tRNA(Val) + 74 tRNA(Asp) + 64 tRNA (Glu) + PAS_chr1-4_0324_peptide  (cytoplasm)

15396. r_PAS_chr1-4_0325_peptide_translation
   3702 H2O + 1851 ATP + 1851 GTP + 22 L-Tyrosyl-tRNA(Tyr) + 67 L-Alanyl-tRNA(Ala) + 34 L-Arginyl-tRNA(Arg) + 46 L-Asparaginyl-tRNA(Asn) + 10 L-Cysteinyl-tRNA(Cys) + 29 L-Glutaminyl-tRNA(Gln) + 61 Glycyl-tRNA(Gly) + 13 L-Histidyl-tRNA(His) + 71 L-Isoleucyl-tRNA(Ile) + 88 L-Leucyl-tRNA(Leu) + 52 L-Lysine-tRNA (Lys) + 34 L-Methionyl-tRNA (Met) + 38 L-Phenylalanyl-tRNA(Phe) + 38 L-Prolyl-tRNA(Pro) + 85 L-Seryl-tRNA(Ser) + 55 L-Threonyl-tRNA(Thr) + 5 L-Tryptophanyl-tRNA(Trp) + 70 L-Valyl-tRNA(Val) + 54 L-Aspartyl-tRNA(Asp) + 53 L-Glutamyl-tRNA(Glu) -> 3702 H+ + 3702 Phosphate + 1851 ADP + 1851 GDP + 22 tRNA(Tyr) + 67 tRNA(Ala) + 34 tRNA(Arg) + 46 tRNA(Asn) + 10 tRNA(Cys) + 29 tRNA(Gln) + 61 tRNA(Gly) + 13 tRNA(His) + 71 tRNA(Ile) + 88 tRNA(Leu) + 52 tRNA(Lys) + 34 tRNA(Met) + 38 tRNA(Phe) + 38 tRNA(Pro) + 85 tRNA(Ser) + 55 tRNA(Thr) + 5 tRNA(Trp) + 70 tRNA(Val) + 54 tRNA(Asp) + 53 tRNA (Glu) + PAS_chr1-4_0325_peptide  (cytoplasm)

15397. r_PAS_chr1-4_0329_peptide_translation
   574 H2O + 287 ATP + 287 GTP + 6 L-Tyrosyl-tRNA(Tyr) + 6 L-Alanyl-tRNA(Ala) + 5 L-Arginyl-tRNA(Arg) + 6 L-Asparaginyl-tRNA(Asn) + 2 L-Cysteinyl-tRNA(Cys) + 4 L-Glutaminyl-tRNA(Gln) + 8 Glycyl-tRNA(Gly) + 5 L-Histidyl-tRNA(His) + 13 L-Isoleucyl-tRNA(Ile) + 9 L-Leucyl-tRNA(Leu) + 11 L-Lysine-tRNA (Lys) + 2 L-Methionyl-tRNA (Met) + 9 L-Phenylalanyl-tRNA(Phe) + 11 L-Prolyl-tRNA(Pro) + 6 L-Seryl-tRNA(Ser) + 12 L-Threonyl-tRNA(Thr) + 2 L-Tryptophanyl-tRNA(Trp) + 9 L-Valyl-tRNA(Val) + 12 L-Aspartyl-tRNA(Asp) + 5 L-Glutamyl-tRNA(Glu) -> 574 H+ + 574 Phosphate + 287 ADP + 287 GDP + 6 tRNA(Tyr) + 6 tRNA(Ala) + 5 tRNA(Arg) + 6 tRNA(Asn) + 2 tRNA(Cys) + 4 tRNA(Gln) + 8 tRNA(Gly) + 5 tRNA(His) + 13 tRNA(Ile) + 9 tRNA(Leu) + 11 tRNA(Lys) + 2 tRNA(Met) + 9 tRNA(Phe) + 11 tRNA(Pro) + 6 tRNA(Ser) + 12 tRNA(Thr) + 2 tRNA(Trp) + 9 tRNA(Val) + 12 tRNA(Asp) + 5 tRNA (Glu) + PAS_chr1-4_0329_peptide  (cytoplasm)

15398. r_PAS_chr1-4_0338_peptide_translation
   2202 H2O + 1101 ATP + 1101 GTP + 22 L-Tyrosyl-tRNA(Tyr) + 57 L-Alanyl-tRNA(Ala) + 20 L-Arginyl-tRNA(Arg) + 13 L-Asparaginyl-tRNA(Asn) + 3 L-Cysteinyl-tRNA(Cys) + 30 L-Glutaminyl-tRNA(Gln) + 35 Glycyl-tRNA(Gly) + 14 L-Histidyl-tRNA(His) + 32 L-Isoleucyl-tRNA(Ile) + 43 L-Leucyl-tRNA(Leu) + 47 L-Lysine-tRNA (Lys) + 11 L-Methionyl-tRNA (Met) + 20 L-Phenylalanyl-tRNA(Phe) + 21 L-Prolyl-tRNA(Pro) + 36 L-Seryl-tRNA(Ser) + 32 L-Threonyl-tRNA(Thr) + 11 L-Tryptophanyl-tRNA(Trp) + 26 L-Valyl-tRNA(Val) + 39 L-Aspartyl-tRNA(Asp) + 38 L-Glutamyl-tRNA(Glu) -> 2202 H+ + 2202 Phosphate + 1101 ADP + 1101 GDP + 22 tRNA(Tyr) + 57 tRNA(Ala) + 20 tRNA(Arg) + 13 tRNA(Asn) + 3 tRNA(Cys) + 30 tRNA(Gln) + 35 tRNA(Gly) + 14 tRNA(His) + 32 tRNA(Ile) + 43 tRNA(Leu) + 47 tRNA(Lys) + 11 tRNA(Met) + 20 tRNA(Phe) + 21 tRNA(Pro) + 36 tRNA(Ser) + 32 tRNA(Thr) + 11 tRNA(Trp) + 26 tRNA(Val) + 39 tRNA(Asp) + 38 tRNA (Glu) + PAS_chr1-4_0338_peptide  (cytoplasm)

15399. r_PAS_chr1-4_0359_peptide_translation
   458 H2O + 229 ATP + 229 GTP + 5 L-Tyrosyl-tRNA(Tyr) + 2 L-Alanyl-tRNA(Ala) + 8 L-Arginyl-tRNA(Arg) + 9 L-Asparaginyl-tRNA(Asn) + 7 L-Cysteinyl-tRNA(Cys) + 5 L-Glutaminyl-tRNA(Gln) + 3 Glycyl-tRNA(Gly) + 2 L-Histidyl-tRNA(His) + 4 L-Isoleucyl-tRNA(Ile) + 9 L-Leucyl-tRNA(Leu) + 7 L-Lysine-tRNA (Lys) + 4 L-Methionyl-tRNA (Met) + 4 L-Phenylalanyl-tRNA(Phe) + 5 L-Prolyl-tRNA(Pro) + 7 L-Seryl-tRNA(Ser) + 8 L-Threonyl-tRNA(Thr) + 5 L-Valyl-tRNA(Val) + 10 L-Aspartyl-tRNA(Asp) + 10 L-Glutamyl-tRNA(Glu) -> 458 H+ + 458 Phosphate + 229 ADP + 229 GDP + 5 tRNA(Tyr) + 2 tRNA(Ala) + 8 tRNA(Arg) + 9 tRNA(Asn) + 7 tRNA(Cys) + 5 tRNA(Gln) + 3 tRNA(Gly) + 2 tRNA(His) + 4 tRNA(Ile) + 9 tRNA(Leu) + 7 tRNA(Lys) + 4 tRNA(Met) + 4 tRNA(Phe) + 5 tRNA(Pro) + 7 tRNA(Ser) + 8 tRNA(Thr) + 5 tRNA(Val) + 10 tRNA(Asp) + 10 tRNA (Glu) + PAS_chr1-4_0359_peptide  (cytoplasm)

15400. r_PAS_chr1-4_0367_peptide_translation
   1542 H2O + 771 ATP + 771 GTP + 23 L-Tyrosyl-tRNA(Tyr) + 21 L-Alanyl-tRNA(Ala) + 15 L-Arginyl-tRNA(Arg) + 15 L-Asparaginyl-tRNA(Asn) + 5 L-Cysteinyl-tRNA(Cys) + 10 L-Glutaminyl-tRNA(Gln) + 22 Glycyl-tRNA(Gly) + 19 L-Histidyl-tRNA(His) + 25 L-Isoleucyl-tRNA(Ile) + 44 L-Leucyl-tRNA(Leu) + 22 L-Lysine-tRNA (Lys) + 11 L-Methionyl-tRNA (Met) + 25 L-Phenylalanyl-tRNA(Phe) + 17 L-Prolyl-tRNA(Pro) + 21 L-Seryl-tRNA(Ser) + 22 L-Threonyl-tRNA(Thr) + 11 L-Tryptophanyl-tRNA(Trp) + 22 L-Valyl-tRNA(Val) + 20 L-Aspartyl-tRNA(Asp) + 15 L-Glutamyl-tRNA(Glu) -> 1542 H+ + 1542 Phosphate + 771 ADP + 771 GDP + 23 tRNA(Tyr) + 21 tRNA(Ala) + 15 tRNA(Arg) + 15 tRNA(Asn) + 5 tRNA(Cys) + 10 tRNA(Gln) + 22 tRNA(Gly) + 19 tRNA(His) + 25 tRNA(Ile) + 44 tRNA(Leu) + 22 tRNA(Lys) + 11 tRNA(Met) + 25 tRNA(Phe) + 17 tRNA(Pro) + 21 tRNA(Ser) + 22 tRNA(Thr) + 11 tRNA(Trp) + 22 tRNA(Val) + 20 tRNA(Asp) + 15 tRNA (Glu) + PAS_chr1-4_0367_peptide  (cytoplasm)

15401. r_PAS_chr1-4_0371_peptide_translation
   542 H2O + 271 ATP + 271 GTP + 5 L-Tyrosyl-tRNA(Tyr) + 9 L-Alanyl-tRNA(Ala) + 5 L-Arginyl-tRNA(Arg) + 6 L-Asparaginyl-tRNA(Asn) + 5 L-Glutaminyl-tRNA(Gln) + 6 Glycyl-tRNA(Gly) + L-Histidyl-tRNA(His) + 11 L-Isoleucyl-tRNA(Ile) + 15 L-Leucyl-tRNA(Leu) + 14 L-Lysine-tRNA (Lys) + 3 L-Methionyl-tRNA (Met) + 4 L-Phenylalanyl-tRNA(Phe) + 6 L-Prolyl-tRNA(Pro) + 4 L-Seryl-tRNA(Ser) + 9 L-Threonyl-tRNA(Thr) + 3 L-Tryptophanyl-tRNA(Trp) + 5 L-Valyl-tRNA(Val) + 5 L-Aspartyl-tRNA(Asp) + 19 L-Glutamyl-tRNA(Glu) -> 542 H+ + 542 Phosphate + 271 ADP + 271 GDP + 5 tRNA(Tyr) + 9 tRNA(Ala) + 5 tRNA(Arg) + 6 tRNA(Asn) + 5 tRNA(Gln) + 6 tRNA(Gly) + tRNA(His) + 11 tRNA(Ile) + 15 tRNA(Leu) + 14 tRNA(Lys) + 3 tRNA(Met) + 4 tRNA(Phe) + 6 tRNA(Pro) + 4 tRNA(Ser) + 9 tRNA(Thr) + 3 tRNA(Trp) + 5 tRNA(Val) + 5 tRNA(Asp) + 19 tRNA (Glu) + PAS_chr1-4_0371_peptide  (cytoplasm)

15402. r_PAS_chr1-4_0380_peptide_translation
   4066 H2O + 2033 ATP + 2033 GTP + 32 L-Tyrosyl-tRNA(Tyr) + 59 L-Alanyl-tRNA(Ala) + 47 L-Arginyl-tRNA(Arg) + 69 L-Asparaginyl-tRNA(Asn) + 11 L-Cysteinyl-tRNA(Cys) + 60 L-Glutaminyl-tRNA(Gln) + 42 Glycyl-tRNA(Gly) + 29 L-Histidyl-tRNA(His) + 57 L-Isoleucyl-tRNA(Ile) + 115 L-Leucyl-tRNA(Leu) + 64 L-Lysine-tRNA (Lys) + 25 L-Methionyl-tRNA (Met) + 41 L-Phenylalanyl-tRNA(Phe) + 34 L-Prolyl-tRNA(Pro) + 107 L-Seryl-tRNA(Ser) + 47 L-Threonyl-tRNA(Thr) + 5 L-Tryptophanyl-tRNA(Trp) + 56 L-Valyl-tRNA(Val) + 53 L-Aspartyl-tRNA(Asp) + 63 L-Glutamyl-tRNA(Glu) -> 4066 H+ + 4066 Phosphate + 2033 ADP + 2033 GDP + 32 tRNA(Tyr) + 59 tRNA(Ala) + 47 tRNA(Arg) + 69 tRNA(Asn) + 11 tRNA(Cys) + 60 tRNA(Gln) + 42 tRNA(Gly) + 29 tRNA(His) + 57 tRNA(Ile) + 115 tRNA(Leu) + 64 tRNA(Lys) + 25 tRNA(Met) + 41 tRNA(Phe) + 34 tRNA(Pro) + 107 tRNA(Ser) + 47 tRNA(Thr) + 5 tRNA(Trp) + 56 tRNA(Val) + 53 tRNA(Asp) + 63 tRNA (Glu) + PAS_chr1-4_0380_peptide  (cytoplasm)

15403. r_PAS_chr1-4_0381_peptide_translation
   4030 H2O + 2015 ATP + 2015 GTP + 36 L-Tyrosyl-tRNA(Tyr) + 52 L-Alanyl-tRNA(Ala) + 31 L-Arginyl-tRNA(Arg) + 62 L-Asparaginyl-tRNA(Asn) + 15 L-Cysteinyl-tRNA(Cys) + 33 L-Glutaminyl-tRNA(Gln) + 60 Glycyl-tRNA(Gly) + 24 L-Histidyl-tRNA(His) + 101 L-Isoleucyl-tRNA(Ile) + 128 L-Leucyl-tRNA(Leu) + 41 L-Lysine-tRNA (Lys) + 29 L-Methionyl-tRNA (Met) + 63 L-Phenylalanyl-tRNA(Phe) + 38 L-Prolyl-tRNA(Pro) + 74 L-Seryl-tRNA(Ser) + 62 L-Threonyl-tRNA(Thr) + 18 L-Tryptophanyl-tRNA(Trp) + 58 L-Valyl-tRNA(Val) + 44 L-Aspartyl-tRNA(Asp) + 38 L-Glutamyl-tRNA(Glu) -> 4030 H+ + 4030 Phosphate + 2015 ADP + 2015 GDP + 36 tRNA(Tyr) + 52 tRNA(Ala) + 31 tRNA(Arg) + 62 tRNA(Asn) + 15 tRNA(Cys) + 33 tRNA(Gln) + 60 tRNA(Gly) + 24 tRNA(His) + 101 tRNA(Ile) + 128 tRNA(Leu) + 41 tRNA(Lys) + 29 tRNA(Met) + 63 tRNA(Phe) + 38 tRNA(Pro) + 74 tRNA(Ser) + 62 tRNA(Thr) + 18 tRNA(Trp) + 58 tRNA(Val) + 44 tRNA(Asp) + 38 tRNA (Glu) + PAS_chr1-4_0381_peptide  (cytoplasm)

15404. r_PAS_chr1-4_0390_peptide_translation
   2294 H2O + 1147 ATP + 1147 GTP + 29 L-Tyrosyl-tRNA(Tyr) + 22 L-Alanyl-tRNA(Ala) + 27 L-Arginyl-tRNA(Arg) + 29 L-Asparaginyl-tRNA(Asn) + 6 L-Cysteinyl-tRNA(Cys) + 19 L-Glutaminyl-tRNA(Gln) + 30 Glycyl-tRNA(Gly) + 16 L-Histidyl-tRNA(His) + 35 L-Isoleucyl-tRNA(Ile) + 56 L-Leucyl-tRNA(Leu) + 47 L-Lysine-tRNA (Lys) + 10 L-Methionyl-tRNA (Met) + 18 L-Phenylalanyl-tRNA(Phe) + 19 L-Prolyl-tRNA(Pro) + 47 L-Seryl-tRNA(Ser) + 42 L-Threonyl-tRNA(Thr) + 9 L-Tryptophanyl-tRNA(Trp) + 36 L-Valyl-tRNA(Val) + 32 L-Aspartyl-tRNA(Asp) + 44 L-Glutamyl-tRNA(Glu) -> 2294 H+ + 2294 Phosphate + 1147 ADP + 1147 GDP + 29 tRNA(Tyr) + 22 tRNA(Ala) + 27 tRNA(Arg) + 29 tRNA(Asn) + 6 tRNA(Cys) + 19 tRNA(Gln) + 30 tRNA(Gly) + 16 tRNA(His) + 35 tRNA(Ile) + 56 tRNA(Leu) + 47 tRNA(Lys) + 10 tRNA(Met) + 18 tRNA(Phe) + 19 tRNA(Pro) + 47 tRNA(Ser) + 42 tRNA(Thr) + 9 tRNA(Trp) + 36 tRNA(Val) + 32 tRNA(Asp) + 44 tRNA (Glu) + PAS_chr1-4_0390_peptide  (cytoplasm)

15405. r_PAS_chr1-4_0392_peptide_translation
   906 H2O + 453 ATP + 453 GTP + L-Tyrosyl-tRNA(Tyr) + 13 L-Alanyl-tRNA(Ala) + 10 L-Arginyl-tRNA(Arg) + 3 L-Asparaginyl-tRNA(Asn) + 3 L-Cysteinyl-tRNA(Cys) + 15 L-Glutaminyl-tRNA(Gln) + 17 Glycyl-tRNA(Gly) + 4 L-Histidyl-tRNA(His) + 20 L-Isoleucyl-tRNA(Ile) + 27 L-Leucyl-tRNA(Leu) + 10 L-Lysine-tRNA (Lys) + 4 L-Methionyl-tRNA (Met) + 11 L-Phenylalanyl-tRNA(Phe) + 11 L-Prolyl-tRNA(Pro) + 19 L-Seryl-tRNA(Ser) + 13 L-Threonyl-tRNA(Thr) + 3 L-Tryptophanyl-tRNA(Trp) + 16 L-Valyl-tRNA(Val) + 11 L-Aspartyl-tRNA(Asp) + 15 L-Glutamyl-tRNA(Glu) -> 906 H+ + 906 Phosphate + 453 ADP + 453 GDP + tRNA(Tyr) + 13 tRNA(Ala) + 10 tRNA(Arg) + 3 tRNA(Asn) + 3 tRNA(Cys) + 15 tRNA(Gln) + 17 tRNA(Gly) + 4 tRNA(His) + 20 tRNA(Ile) + 27 tRNA(Leu) + 10 tRNA(Lys) + 4 tRNA(Met) + 11 tRNA(Phe) + 11 tRNA(Pro) + 19 tRNA(Ser) + 13 tRNA(Thr) + 3 tRNA(Trp) + 16 tRNA(Val) + 11 tRNA(Asp) + 15 tRNA (Glu) + PAS_chr1-4_0392_peptide  (cytoplasm)

15406. r_PAS_chr1-4_0393_peptide_translation
   1190 H2O + 595 ATP + 595 GTP + 5 L-Tyrosyl-tRNA(Tyr) + 33 L-Alanyl-tRNA(Ala) + 11 L-Arginyl-tRNA(Arg) + 7 L-Asparaginyl-tRNA(Asn) + 7 L-Cysteinyl-tRNA(Cys) + 7 L-Glutaminyl-tRNA(Gln) + 25 Glycyl-tRNA(Gly) + 5 L-Histidyl-tRNA(His) + 20 L-Isoleucyl-tRNA(Ile) + 24 L-Leucyl-tRNA(Leu) + 24 L-Lysine-tRNA (Lys) + 11 L-Methionyl-tRNA (Met) + 12 L-Phenylalanyl-tRNA(Phe) + 10 L-Prolyl-tRNA(Pro) + 15 L-Seryl-tRNA(Ser) + 11 L-Threonyl-tRNA(Thr) + L-Tryptophanyl-tRNA(Trp) + 27 L-Valyl-tRNA(Val) + 17 L-Aspartyl-tRNA(Asp) + 25 L-Glutamyl-tRNA(Glu) -> 1190 H+ + 1190 Phosphate + 595 ADP + 595 GDP + 5 tRNA(Tyr) + 33 tRNA(Ala) + 11 tRNA(Arg) + 7 tRNA(Asn) + 7 tRNA(Cys) + 7 tRNA(Gln) + 25 tRNA(Gly) + 5 tRNA(His) + 20 tRNA(Ile) + 24 tRNA(Leu) + 24 tRNA(Lys) + 11 tRNA(Met) + 12 tRNA(Phe) + 10 tRNA(Pro) + 15 tRNA(Ser) + 11 tRNA(Thr) + tRNA(Trp) + 27 tRNA(Val) + 17 tRNA(Asp) + 25 tRNA (Glu) + PAS_chr1-4_0393_peptide  (cytoplasm)

15407. r_PAS_chr1-4_0394_peptide_translation
   1982 H2O + 991 ATP + 991 GTP + 15 L-Tyrosyl-tRNA(Tyr) + 50 L-Alanyl-tRNA(Ala) + 11 L-Arginyl-tRNA(Arg) + 20 L-Asparaginyl-tRNA(Asn) + 13 L-Cysteinyl-tRNA(Cys) + 11 L-Glutaminyl-tRNA(Gln) + 59 Glycyl-tRNA(Gly) + 6 L-Histidyl-tRNA(His) + 18 L-Isoleucyl-tRNA(Ile) + 50 L-Leucyl-tRNA(Leu) + 14 L-Lysine-tRNA (Lys) + 19 L-Methionyl-tRNA (Met) + 33 L-Phenylalanyl-tRNA(Phe) + 22 L-Prolyl-tRNA(Pro) + 33 L-Seryl-tRNA(Ser) + 28 L-Threonyl-tRNA(Thr) + 16 L-Tryptophanyl-tRNA(Trp) + 41 L-Valyl-tRNA(Val) + 22 L-Aspartyl-tRNA(Asp) + 14 L-Glutamyl-tRNA(Glu) -> 1982 H+ + 1982 Phosphate + 991 ADP + 991 GDP + 15 tRNA(Tyr) + 50 tRNA(Ala) + 11 tRNA(Arg) + 20 tRNA(Asn) + 13 tRNA(Cys) + 11 tRNA(Gln) + 59 tRNA(Gly) + 6 tRNA(His) + 18 tRNA(Ile) + 50 tRNA(Leu) + 14 tRNA(Lys) + 19 tRNA(Met) + 33 tRNA(Phe) + 22 tRNA(Pro) + 33 tRNA(Ser) + 28 tRNA(Thr) + 16 tRNA(Trp) + 41 tRNA(Val) + 22 tRNA(Asp) + 14 tRNA (Glu) + PAS_chr1-4_0394_peptide  (cytoplasm)

15408. r_PAS_chr1-4_0417_peptide_translation
   2202 H2O + 1101 ATP + 1101 GTP + 22 L-Tyrosyl-tRNA(Tyr) + 32 L-Alanyl-tRNA(Ala) + 23 L-Arginyl-tRNA(Arg) + 22 L-Asparaginyl-tRNA(Asn) + 3 L-Cysteinyl-tRNA(Cys) + 14 L-Glutaminyl-tRNA(Gln) + 30 Glycyl-tRNA(Gly) + 9 L-Histidyl-tRNA(His) + 45 L-Isoleucyl-tRNA(Ile) + 49 L-Leucyl-tRNA(Leu) + 48 L-Lysine-tRNA (Lys) + 11 L-Methionyl-tRNA (Met) + 33 L-Phenylalanyl-tRNA(Phe) + 25 L-Prolyl-tRNA(Pro) + 39 L-Seryl-tRNA(Ser) + 26 L-Threonyl-tRNA(Thr) + 10 L-Tryptophanyl-tRNA(Trp) + 40 L-Valyl-tRNA(Val) + 36 L-Aspartyl-tRNA(Asp) + 33 L-Glutamyl-tRNA(Glu) -> 2202 H+ + 2202 Phosphate + 1101 ADP + 1101 GDP + 22 tRNA(Tyr) + 32 tRNA(Ala) + 23 tRNA(Arg) + 22 tRNA(Asn) + 3 tRNA(Cys) + 14 tRNA(Gln) + 30 tRNA(Gly) + 9 tRNA(His) + 45 tRNA(Ile) + 49 tRNA(Leu) + 48 tRNA(Lys) + 11 tRNA(Met) + 33 tRNA(Phe) + 25 tRNA(Pro) + 39 tRNA(Ser) + 26 tRNA(Thr) + 10 tRNA(Trp) + 40 tRNA(Val) + 36 tRNA(Asp) + 33 tRNA (Glu) + PAS_chr1-4_0417_peptide  (cytoplasm)

15409. r_PAS_chr1-4_0420_peptide_translation
   1182 H2O + 591 ATP + 591 GTP + 11 L-Tyrosyl-tRNA(Tyr) + 27 L-Alanyl-tRNA(Ala) + 15 L-Arginyl-tRNA(Arg) + 7 L-Asparaginyl-tRNA(Asn) + 2 L-Cysteinyl-tRNA(Cys) + 18 L-Glutaminyl-tRNA(Gln) + 31 Glycyl-tRNA(Gly) + 5 L-Histidyl-tRNA(His) + 15 L-Isoleucyl-tRNA(Ile) + 35 L-Leucyl-tRNA(Leu) + 15 L-Lysine-tRNA (Lys) + 4 L-Methionyl-tRNA (Met) + 14 L-Phenylalanyl-tRNA(Phe) + 11 L-Prolyl-tRNA(Pro) + 16 L-Seryl-tRNA(Ser) + 22 L-Threonyl-tRNA(Thr) + 7 L-Tryptophanyl-tRNA(Trp) + 20 L-Valyl-tRNA(Val) + 8 L-Aspartyl-tRNA(Asp) + 12 L-Glutamyl-tRNA(Glu) -> 1182 H+ + 1182 Phosphate + 591 ADP + 591 GDP + 11 tRNA(Tyr) + 27 tRNA(Ala) + 15 tRNA(Arg) + 7 tRNA(Asn) + 2 tRNA(Cys) + 18 tRNA(Gln) + 31 tRNA(Gly) + 5 tRNA(His) + 15 tRNA(Ile) + 35 tRNA(Leu) + 15 tRNA(Lys) + 4 tRNA(Met) + 14 tRNA(Phe) + 11 tRNA(Pro) + 16 tRNA(Ser) + 22 tRNA(Thr) + 7 tRNA(Trp) + 20 tRNA(Val) + 8 tRNA(Asp) + 12 tRNA (Glu) + PAS_chr1-4_0420_peptide  (cytoplasm)

15410. r_PAS_chr1-4_0421_peptide_translation
   1786 H2O + 893 ATP + 893 GTP + 10 L-Tyrosyl-tRNA(Tyr) + 37 L-Alanyl-tRNA(Ala) + 20 L-Arginyl-tRNA(Arg) + 24 L-Asparaginyl-tRNA(Asn) + 9 L-Cysteinyl-tRNA(Cys) + 17 L-Glutaminyl-tRNA(Gln) + 27 Glycyl-tRNA(Gly) + 13 L-Histidyl-tRNA(His) + 36 L-Isoleucyl-tRNA(Ile) + 32 L-Leucyl-tRNA(Leu) + 27 L-Lysine-tRNA (Lys) + 8 L-Methionyl-tRNA (Met) + 20 L-Phenylalanyl-tRNA(Phe) + 16 L-Prolyl-tRNA(Pro) + 31 L-Seryl-tRNA(Ser) + 28 L-Threonyl-tRNA(Thr) + L-Tryptophanyl-tRNA(Trp) + 32 L-Valyl-tRNA(Val) + 34 L-Aspartyl-tRNA(Asp) + 24 L-Glutamyl-tRNA(Glu) -> 1786 H+ + 1786 Phosphate + 893 ADP + 893 GDP + 10 tRNA(Tyr) + 37 tRNA(Ala) + 20 tRNA(Arg) + 24 tRNA(Asn) + 9 tRNA(Cys) + 17 tRNA(Gln) + 27 tRNA(Gly) + 13 tRNA(His) + 36 tRNA(Ile) + 32 tRNA(Leu) + 27 tRNA(Lys) + 8 tRNA(Met) + 20 tRNA(Phe) + 16 tRNA(Pro) + 31 tRNA(Ser) + 28 tRNA(Thr) + tRNA(Trp) + 32 tRNA(Val) + 34 tRNA(Asp) + 24 tRNA (Glu) + PAS_chr1-4_0421_peptide  (cytoplasm)

15411. r_PAS_chr1-4_0423_peptide_translation
   1466 H2O + 733 ATP + 733 GTP + 13 L-Tyrosyl-tRNA(Tyr) + 27 L-Alanyl-tRNA(Ala) + 21 L-Arginyl-tRNA(Arg) + 13 L-Asparaginyl-tRNA(Asn) + 3 L-Cysteinyl-tRNA(Cys) + 11 L-Glutaminyl-tRNA(Gln) + 28 Glycyl-tRNA(Gly) + 5 L-Histidyl-tRNA(His) + 26 L-Isoleucyl-tRNA(Ile) + 34 L-Leucyl-tRNA(Leu) + 24 L-Lysine-tRNA (Lys) + 11 L-Methionyl-tRNA (Met) + 15 L-Phenylalanyl-tRNA(Phe) + 13 L-Prolyl-tRNA(Pro) + 40 L-Seryl-tRNA(Ser) + 20 L-Threonyl-tRNA(Thr) + 6 L-Tryptophanyl-tRNA(Trp) + 22 L-Valyl-tRNA(Val) + 11 L-Aspartyl-tRNA(Asp) + 23 L-Glutamyl-tRNA(Glu) -> 1466 H+ + 1466 Phosphate + 733 ADP + 733 GDP + 13 tRNA(Tyr) + 27 tRNA(Ala) + 21 tRNA(Arg) + 13 tRNA(Asn) + 3 tRNA(Cys) + 11 tRNA(Gln) + 28 tRNA(Gly) + 5 tRNA(His) + 26 tRNA(Ile) + 34 tRNA(Leu) + 24 tRNA(Lys) + 11 tRNA(Met) + 15 tRNA(Phe) + 13 tRNA(Pro) + 40 tRNA(Ser) + 20 tRNA(Thr) + 6 tRNA(Trp) + 22 tRNA(Val) + 11 tRNA(Asp) + 23 tRNA (Glu) + PAS_chr1-4_0423_peptide  (cytoplasm)

15412. r_PAS_chr1-4_0425_peptide_translation
   1674 H2O + 837 ATP + 837 GTP + 7 L-Tyrosyl-tRNA(Tyr) + 32 L-Alanyl-tRNA(Ala) + 27 L-Arginyl-tRNA(Arg) + 20 L-Asparaginyl-tRNA(Asn) + 9 L-Cysteinyl-tRNA(Cys) + 10 L-Glutaminyl-tRNA(Gln) + 25 Glycyl-tRNA(Gly) + 9 L-Histidyl-tRNA(His) + 13 L-Isoleucyl-tRNA(Ile) + 45 L-Leucyl-tRNA(Leu) + 37 L-Lysine-tRNA (Lys) + 10 L-Methionyl-tRNA (Met) + 12 L-Phenylalanyl-tRNA(Phe) + 22 L-Prolyl-tRNA(Pro) + 26 L-Seryl-tRNA(Ser) + 30 L-Threonyl-tRNA(Thr) + 4 L-Tryptophanyl-tRNA(Trp) + 25 L-Valyl-tRNA(Val) + 25 L-Aspartyl-tRNA(Asp) + 30 L-Glutamyl-tRNA(Glu) -> 1674 H+ + 1674 Phosphate + 837 ADP + 837 GDP + 7 tRNA(Tyr) + 32 tRNA(Ala) + 27 tRNA(Arg) + 20 tRNA(Asn) + 9 tRNA(Cys) + 10 tRNA(Gln) + 25 tRNA(Gly) + 9 tRNA(His) + 13 tRNA(Ile) + 45 tRNA(Leu) + 37 tRNA(Lys) + 10 tRNA(Met) + 12 tRNA(Phe) + 22 tRNA(Pro) + 26 tRNA(Ser) + 30 tRNA(Thr) + 4 tRNA(Trp) + 25 tRNA(Val) + 25 tRNA(Asp) + 30 tRNA (Glu) + PAS_chr1-4_0425_peptide  (cytoplasm)

15413. r_PAS_chr1-4_0426_peptide_translation
   1250 H2O + 625 ATP + 625 GTP + 12 L-Tyrosyl-tRNA(Tyr) + 32 L-Alanyl-tRNA(Ala) + 7 L-Arginyl-tRNA(Arg) + 14 L-Asparaginyl-tRNA(Asn) + 4 L-Cysteinyl-tRNA(Cys) + 12 L-Glutaminyl-tRNA(Gln) + 23 Glycyl-tRNA(Gly) + L-Histidyl-tRNA(His) + 16 L-Isoleucyl-tRNA(Ile) + 26 L-Leucyl-tRNA(Leu) + 13 L-Lysine-tRNA (Lys) + 4 L-Methionyl-tRNA (Met) + 16 L-Phenylalanyl-tRNA(Phe) + 9 L-Prolyl-tRNA(Pro) + 32 L-Seryl-tRNA(Ser) + 13 L-Threonyl-tRNA(Thr) + 8 L-Tryptophanyl-tRNA(Trp) + 21 L-Valyl-tRNA(Val) + 31 L-Aspartyl-tRNA(Asp) + 18 L-Glutamyl-tRNA(Glu) -> 1250 H+ + 1250 Phosphate + 625 ADP + 625 GDP + 12 tRNA(Tyr) + 32 tRNA(Ala) + 7 tRNA(Arg) + 14 tRNA(Asn) + 4 tRNA(Cys) + 12 tRNA(Gln) + 23 tRNA(Gly) + tRNA(His) + 16 tRNA(Ile) + 26 tRNA(Leu) + 13 tRNA(Lys) + 4 tRNA(Met) + 16 tRNA(Phe) + 9 tRNA(Pro) + 32 tRNA(Ser) + 13 tRNA(Thr) + 8 tRNA(Trp) + 21 tRNA(Val) + 31 tRNA(Asp) + 18 tRNA (Glu) + PAS_chr1-4_0426_peptide  (cytoplasm)

15414. r_PAS_chr1-4_0429_peptide_translation
   1134 H2O + 567 ATP + 567 GTP + 7 L-Tyrosyl-tRNA(Tyr) + 15 L-Alanyl-tRNA(Ala) + 7 L-Arginyl-tRNA(Arg) + 18 L-Asparaginyl-tRNA(Asn) + 6 L-Cysteinyl-tRNA(Cys) + 11 L-Glutaminyl-tRNA(Gln) + 11 Glycyl-tRNA(Gly) + 8 L-Histidyl-tRNA(His) + 16 L-Isoleucyl-tRNA(Ile) + 29 L-Leucyl-tRNA(Leu) + 25 L-Lysine-tRNA (Lys) + 8 L-Methionyl-tRNA (Met) + 13 L-Phenylalanyl-tRNA(Phe) + 11 L-Prolyl-tRNA(Pro) + 18 L-Seryl-tRNA(Ser) + 18 L-Threonyl-tRNA(Thr) + 6 L-Tryptophanyl-tRNA(Trp) + 12 L-Valyl-tRNA(Val) + 20 L-Aspartyl-tRNA(Asp) + 24 L-Glutamyl-tRNA(Glu) -> 1134 H+ + 1134 Phosphate + 567 ADP + 567 GDP + 7 tRNA(Tyr) + 15 tRNA(Ala) + 7 tRNA(Arg) + 18 tRNA(Asn) + 6 tRNA(Cys) + 11 tRNA(Gln) + 11 tRNA(Gly) + 8 tRNA(His) + 16 tRNA(Ile) + 29 tRNA(Leu) + 25 tRNA(Lys) + 8 tRNA(Met) + 13 tRNA(Phe) + 11 tRNA(Pro) + 18 tRNA(Ser) + 18 tRNA(Thr) + 6 tRNA(Trp) + 12 tRNA(Val) + 20 tRNA(Asp) + 24 tRNA (Glu) + PAS_chr1-4_0429_peptide  (cytoplasm)

15415. r_PAS_chr1-4_0441_peptide_translation
   2854 H2O + 1427 ATP + 1427 GTP + 31 L-Tyrosyl-tRNA(Tyr) + 41 L-Alanyl-tRNA(Ala) + 28 L-Arginyl-tRNA(Arg) + 40 L-Asparaginyl-tRNA(Asn) + 12 L-Cysteinyl-tRNA(Cys) + 25 L-Glutaminyl-tRNA(Gln) + 47 Glycyl-tRNA(Gly) + 27 L-Histidyl-tRNA(His) + 42 L-Isoleucyl-tRNA(Ile) + 52 L-Leucyl-tRNA(Leu) + 41 L-Lysine-tRNA (Lys) + 16 L-Methionyl-tRNA (Met) + 36 L-Phenylalanyl-tRNA(Phe) + 40 L-Prolyl-tRNA(Pro) + 49 L-Seryl-tRNA(Ser) + 41 L-Threonyl-tRNA(Thr) + 11 L-Tryptophanyl-tRNA(Trp) + 45 L-Valyl-tRNA(Val) + 47 L-Aspartyl-tRNA(Asp) + 42 L-Glutamyl-tRNA(Glu) -> 2854 H+ + 2854 Phosphate + 1427 ADP + 1427 GDP + 31 tRNA(Tyr) + 41 tRNA(Ala) + 28 tRNA(Arg) + 40 tRNA(Asn) + 12 tRNA(Cys) + 25 tRNA(Gln) + 47 tRNA(Gly) + 27 tRNA(His) + 42 tRNA(Ile) + 52 tRNA(Leu) + 41 tRNA(Lys) + 16 tRNA(Met) + 36 tRNA(Phe) + 40 tRNA(Pro) + 49 tRNA(Ser) + 41 tRNA(Thr) + 11 tRNA(Trp) + 45 tRNA(Val) + 47 tRNA(Asp) + 42 tRNA (Glu) + PAS_chr1-4_0441_peptide  (cytoplasm)

15416. r_PAS_chr1-4_0445_peptide_translation
   650 H2O + 325 ATP + 325 GTP + 2 L-Tyrosyl-tRNA(Tyr) + 24 L-Alanyl-tRNA(Ala) + 5 L-Arginyl-tRNA(Arg) + 7 L-Asparaginyl-tRNA(Asn) + 5 L-Glutaminyl-tRNA(Gln) + 8 Glycyl-tRNA(Gly) + 2 L-Histidyl-tRNA(His) + 11 L-Isoleucyl-tRNA(Ile) + 15 L-Leucyl-tRNA(Leu) + 10 L-Lysine-tRNA (Lys) + 3 L-Methionyl-tRNA (Met) + 4 L-Phenylalanyl-tRNA(Phe) + 5 L-Prolyl-tRNA(Pro) + 17 L-Seryl-tRNA(Ser) + 6 L-Threonyl-tRNA(Thr) + 16 L-Valyl-tRNA(Val) + 6 L-Aspartyl-tRNA(Asp) + 16 L-Glutamyl-tRNA(Glu) -> 650 H+ + 650 Phosphate + 325 ADP + 325 GDP + 2 tRNA(Tyr) + 24 tRNA(Ala) + 5 tRNA(Arg) + 7 tRNA(Asn) + 5 tRNA(Gln) + 8 tRNA(Gly) + 2 tRNA(His) + 11 tRNA(Ile) + 15 tRNA(Leu) + 10 tRNA(Lys) + 3 tRNA(Met) + 4 tRNA(Phe) + 5 tRNA(Pro) + 17 tRNA(Ser) + 6 tRNA(Thr) + 16 tRNA(Val) + 6 tRNA(Asp) + 16 tRNA (Glu) + PAS_chr1-4_0445_peptide  (cytoplasm)

15417. r_PAS_chr1-4_0447_peptide_translation
   1902 H2O + 951 ATP + 951 GTP + 14 L-Tyrosyl-tRNA(Tyr) + 25 L-Alanyl-tRNA(Ala) + 20 L-Arginyl-tRNA(Arg) + 23 L-Asparaginyl-tRNA(Asn) + 11 L-Cysteinyl-tRNA(Cys) + 19 L-Glutaminyl-tRNA(Gln) + 31 Glycyl-tRNA(Gly) + 10 L-Histidyl-tRNA(His) + 35 L-Isoleucyl-tRNA(Ile) + 48 L-Leucyl-tRNA(Leu) + 22 L-Lysine-tRNA (Lys) + 10 L-Methionyl-tRNA (Met) + 20 L-Phenylalanyl-tRNA(Phe) + 19 L-Prolyl-tRNA(Pro) + 55 L-Seryl-tRNA(Ser) + 25 L-Threonyl-tRNA(Thr) + 5 L-Tryptophanyl-tRNA(Trp) + 37 L-Valyl-tRNA(Val) + 18 L-Aspartyl-tRNA(Asp) + 28 L-Glutamyl-tRNA(Glu) -> 1902 H+ + 1902 Phosphate + 951 ADP + 951 GDP + 14 tRNA(Tyr) + 25 tRNA(Ala) + 20 tRNA(Arg) + 23 tRNA(Asn) + 11 tRNA(Cys) + 19 tRNA(Gln) + 31 tRNA(Gly) + 10 tRNA(His) + 35 tRNA(Ile) + 48 tRNA(Leu) + 22 tRNA(Lys) + 10 tRNA(Met) + 20 tRNA(Phe) + 19 tRNA(Pro) + 55 tRNA(Ser) + 25 tRNA(Thr) + 5 tRNA(Trp) + 37 tRNA(Val) + 18 tRNA(Asp) + 28 tRNA (Glu) + PAS_chr1-4_0447_peptide  (cytoplasm)

15418. r_PAS_chr1-4_0448_peptide_translation
   778 H2O + 389 ATP + 389 GTP + 5 L-Tyrosyl-tRNA(Tyr) + 8 L-Alanyl-tRNA(Ala) + 6 L-Arginyl-tRNA(Arg) + 12 L-Asparaginyl-tRNA(Asn) + L-Cysteinyl-tRNA(Cys) + 10 L-Glutaminyl-tRNA(Gln) + 13 Glycyl-tRNA(Gly) + 2 L-Histidyl-tRNA(His) + 12 L-Isoleucyl-tRNA(Ile) + 27 L-Leucyl-tRNA(Leu) + 19 L-Lysine-tRNA (Lys) + 2 L-Methionyl-tRNA (Met) + 9 L-Phenylalanyl-tRNA(Phe) + 3 L-Prolyl-tRNA(Pro) + 11 L-Seryl-tRNA(Ser) + 14 L-Threonyl-tRNA(Thr) + 17 L-Valyl-tRNA(Val) + 12 L-Aspartyl-tRNA(Asp) + 11 L-Glutamyl-tRNA(Glu) -> 778 H+ + 778 Phosphate + 389 ADP + 389 GDP + 5 tRNA(Tyr) + 8 tRNA(Ala) + 6 tRNA(Arg) + 12 tRNA(Asn) + tRNA(Cys) + 10 tRNA(Gln) + 13 tRNA(Gly) + 2 tRNA(His) + 12 tRNA(Ile) + 27 tRNA(Leu) + 19 tRNA(Lys) + 2 tRNA(Met) + 9 tRNA(Phe) + 3 tRNA(Pro) + 11 tRNA(Ser) + 14 tRNA(Thr) + 17 tRNA(Val) + 12 tRNA(Asp) + 11 tRNA (Glu) + PAS_chr1-4_0448_peptide  (cytoplasm)

15419. r_PAS_chr1-4_0450_peptide_translation
   1222 H2O + 611 ATP + 611 GTP + 11 L-Tyrosyl-tRNA(Tyr) + 26 L-Alanyl-tRNA(Ala) + 7 L-Arginyl-tRNA(Arg) + 16 L-Asparaginyl-tRNA(Asn) + L-Cysteinyl-tRNA(Cys) + 9 L-Glutaminyl-tRNA(Gln) + 17 Glycyl-tRNA(Gly) + 4 L-Histidyl-tRNA(His) + 25 L-Isoleucyl-tRNA(Ile) + 28 L-Leucyl-tRNA(Leu) + 31 L-Lysine-tRNA (Lys) + 4 L-Methionyl-tRNA (Met) + 11 L-Phenylalanyl-tRNA(Phe) + 9 L-Prolyl-tRNA(Pro) + 19 L-Seryl-tRNA(Ser) + 14 L-Threonyl-tRNA(Thr) + 5 L-Tryptophanyl-tRNA(Trp) + 22 L-Valyl-tRNA(Val) + 19 L-Aspartyl-tRNA(Asp) + 27 L-Glutamyl-tRNA(Glu) -> 1222 H+ + 1222 Phosphate + 611 ADP + 611 GDP + 11 tRNA(Tyr) + 26 tRNA(Ala) + 7 tRNA(Arg) + 16 tRNA(Asn) + tRNA(Cys) + 9 tRNA(Gln) + 17 tRNA(Gly) + 4 tRNA(His) + 25 tRNA(Ile) + 28 tRNA(Leu) + 31 tRNA(Lys) + 4 tRNA(Met) + 11 tRNA(Phe) + 9 tRNA(Pro) + 19 tRNA(Ser) + 14 tRNA(Thr) + 5 tRNA(Trp) + 22 tRNA(Val) + 19 tRNA(Asp) + 27 tRNA (Glu) + PAS_chr1-4_0450_peptide  (cytoplasm)

15420. r_PAS_chr1-4_0458_peptide_translation
   2438 H2O + 1219 ATP + 1219 GTP + 17 L-Tyrosyl-tRNA(Tyr) + 47 L-Alanyl-tRNA(Ala) + 23 L-Arginyl-tRNA(Arg) + 24 L-Asparaginyl-tRNA(Asn) + 13 L-Cysteinyl-tRNA(Cys) + 20 L-Glutaminyl-tRNA(Gln) + 60 Glycyl-tRNA(Gly) + 12 L-Histidyl-tRNA(His) + 43 L-Isoleucyl-tRNA(Ile) + 45 L-Leucyl-tRNA(Leu) + 44 L-Lysine-tRNA (Lys) + 24 L-Methionyl-tRNA (Met) + 22 L-Phenylalanyl-tRNA(Phe) + 28 L-Prolyl-tRNA(Pro) + 45 L-Seryl-tRNA(Ser) + 35 L-Threonyl-tRNA(Thr) + 3 L-Tryptophanyl-tRNA(Trp) + 35 L-Valyl-tRNA(Val) + 34 L-Aspartyl-tRNA(Asp) + 35 L-Glutamyl-tRNA(Glu) -> 2438 H+ + 2438 Phosphate + 1219 ADP + 1219 GDP + 17 tRNA(Tyr) + 47 tRNA(Ala) + 23 tRNA(Arg) + 24 tRNA(Asn) + 13 tRNA(Cys) + 20 tRNA(Gln) + 60 tRNA(Gly) + 12 tRNA(His) + 43 tRNA(Ile) + 45 tRNA(Leu) + 44 tRNA(Lys) + 24 tRNA(Met) + 22 tRNA(Phe) + 28 tRNA(Pro) + 45 tRNA(Ser) + 35 tRNA(Thr) + 3 tRNA(Trp) + 35 tRNA(Val) + 34 tRNA(Asp) + 35 tRNA (Glu) + PAS_chr1-4_0458_peptide  (cytoplasm)

15421. r_PAS_chr1-4_0459_peptide_translation
   1714 H2O + 857 ATP + 857 GTP + 17 L-Tyrosyl-tRNA(Tyr) + 11 L-Alanyl-tRNA(Ala) + 17 L-Arginyl-tRNA(Arg) + 33 L-Asparaginyl-tRNA(Asn) + 3 L-Cysteinyl-tRNA(Cys) + 23 L-Glutaminyl-tRNA(Gln) + 19 Glycyl-tRNA(Gly) + 8 L-Histidyl-tRNA(His) + 27 L-Isoleucyl-tRNA(Ile) + 61 L-Leucyl-tRNA(Leu) + 21 L-Lysine-tRNA (Lys) + 12 L-Methionyl-tRNA (Met) + 20 L-Phenylalanyl-tRNA(Phe) + 15 L-Prolyl-tRNA(Pro) + 41 L-Seryl-tRNA(Ser) + 22 L-Threonyl-tRNA(Thr) + 6 L-Tryptophanyl-tRNA(Trp) + 23 L-Valyl-tRNA(Val) + 20 L-Aspartyl-tRNA(Asp) + 29 L-Glutamyl-tRNA(Glu) -> 1714 H+ + 1714 Phosphate + 857 ADP + 857 GDP + 17 tRNA(Tyr) + 11 tRNA(Ala) + 17 tRNA(Arg) + 33 tRNA(Asn) + 3 tRNA(Cys) + 23 tRNA(Gln) + 19 tRNA(Gly) + 8 tRNA(His) + 27 tRNA(Ile) + 61 tRNA(Leu) + 21 tRNA(Lys) + 12 tRNA(Met) + 20 tRNA(Phe) + 15 tRNA(Pro) + 41 tRNA(Ser) + 22 tRNA(Thr) + 6 tRNA(Trp) + 23 tRNA(Val) + 20 tRNA(Asp) + 29 tRNA (Glu) + PAS_chr1-4_0459_peptide  (cytoplasm)

15422. r_PAS_chr1-4_0463_peptide_translation
   1846 H2O + 923 ATP + 923 GTP + 18 L-Tyrosyl-tRNA(Tyr) + 28 L-Alanyl-tRNA(Ala) + 21 L-Arginyl-tRNA(Arg) + 23 L-Asparaginyl-tRNA(Asn) + 9 L-Cysteinyl-tRNA(Cys) + 24 L-Glutaminyl-tRNA(Gln) + 27 Glycyl-tRNA(Gly) + 8 L-Histidyl-tRNA(His) + 26 L-Isoleucyl-tRNA(Ile) + 39 L-Leucyl-tRNA(Leu) + 45 L-Lysine-tRNA (Lys) + 6 L-Methionyl-tRNA (Met) + 20 L-Phenylalanyl-tRNA(Phe) + 19 L-Prolyl-tRNA(Pro) + 24 L-Seryl-tRNA(Ser) + 14 L-Threonyl-tRNA(Thr) + 6 L-Tryptophanyl-tRNA(Trp) + 30 L-Valyl-tRNA(Val) + 24 L-Aspartyl-tRNA(Asp) + 50 L-Glutamyl-tRNA(Glu) -> 1846 H+ + 1846 Phosphate + 923 ADP + 923 GDP + 18 tRNA(Tyr) + 28 tRNA(Ala) + 21 tRNA(Arg) + 23 tRNA(Asn) + 9 tRNA(Cys) + 24 tRNA(Gln) + 27 tRNA(Gly) + 8 tRNA(His) + 26 tRNA(Ile) + 39 tRNA(Leu) + 45 tRNA(Lys) + 6 tRNA(Met) + 20 tRNA(Phe) + 19 tRNA(Pro) + 24 tRNA(Ser) + 14 tRNA(Thr) + 6 tRNA(Trp) + 30 tRNA(Val) + 24 tRNA(Asp) + 50 tRNA (Glu) + PAS_chr1-4_0463_peptide  (cytoplasm)

15423. r_PAS_chr1-4_0465_peptide_translation
   1162 H2O + 581 ATP + 581 GTP + 9 L-Tyrosyl-tRNA(Tyr) + 33 L-Alanyl-tRNA(Ala) + 15 L-Arginyl-tRNA(Arg) + 17 L-Asparaginyl-tRNA(Asn) + L-Cysteinyl-tRNA(Cys) + 6 L-Glutaminyl-tRNA(Gln) + 13 Glycyl-tRNA(Gly) + 3 L-Histidyl-tRNA(His) + 22 L-Isoleucyl-tRNA(Ile) + 25 L-Leucyl-tRNA(Leu) + 22 L-Lysine-tRNA (Lys) + 7 L-Methionyl-tRNA (Met) + 9 L-Phenylalanyl-tRNA(Phe) + 6 L-Prolyl-tRNA(Pro) + 28 L-Seryl-tRNA(Ser) + 20 L-Threonyl-tRNA(Thr) + 18 L-Valyl-tRNA(Val) + 16 L-Aspartyl-tRNA(Asp) + 20 L-Glutamyl-tRNA(Glu) -> 1162 H+ + 1162 Phosphate + 581 ADP + 581 GDP + 9 tRNA(Tyr) + 33 tRNA(Ala) + 15 tRNA(Arg) + 17 tRNA(Asn) + tRNA(Cys) + 6 tRNA(Gln) + 13 tRNA(Gly) + 3 tRNA(His) + 22 tRNA(Ile) + 25 tRNA(Leu) + 22 tRNA(Lys) + 7 tRNA(Met) + 9 tRNA(Phe) + 6 tRNA(Pro) + 28 tRNA(Ser) + 20 tRNA(Thr) + 18 tRNA(Val) + 16 tRNA(Asp) + 20 tRNA (Glu) + PAS_chr1-4_0465_peptide  (cytoplasm)

15424. r_PAS_chr1-4_0468_peptide_translation
   2010 H2O + 1005 ATP + 1005 GTP + 25 L-Tyrosyl-tRNA(Tyr) + 33 L-Alanyl-tRNA(Ala) + 27 L-Arginyl-tRNA(Arg) + 27 L-Asparaginyl-tRNA(Asn) + 9 L-Cysteinyl-tRNA(Cys) + 18 L-Glutaminyl-tRNA(Gln) + 36 Glycyl-tRNA(Gly) + 12 L-Histidyl-tRNA(His) + 23 L-Isoleucyl-tRNA(Ile) + 38 L-Leucyl-tRNA(Leu) + 27 L-Lysine-tRNA (Lys) + 9 L-Methionyl-tRNA (Met) + 23 L-Phenylalanyl-tRNA(Phe) + 19 L-Prolyl-tRNA(Pro) + 41 L-Seryl-tRNA(Ser) + 28 L-Threonyl-tRNA(Thr) + 5 L-Tryptophanyl-tRNA(Trp) + 41 L-Valyl-tRNA(Val) + 25 L-Aspartyl-tRNA(Asp) + 36 L-Glutamyl-tRNA(Glu) -> 2010 H+ + 2010 Phosphate + 1005 ADP + 1005 GDP + 25 tRNA(Tyr) + 33 tRNA(Ala) + 27 tRNA(Arg) + 27 tRNA(Asn) + 9 tRNA(Cys) + 18 tRNA(Gln) + 36 tRNA(Gly) + 12 tRNA(His) + 23 tRNA(Ile) + 38 tRNA(Leu) + 27 tRNA(Lys) + 9 tRNA(Met) + 23 tRNA(Phe) + 19 tRNA(Pro) + 41 tRNA(Ser) + 28 tRNA(Thr) + 5 tRNA(Trp) + 41 tRNA(Val) + 25 tRNA(Asp) + 36 tRNA (Glu) + PAS_chr1-4_0468_peptide  (cytoplasm)

15425. r_PAS_chr1-4_0470_peptide_translation
   2494 H2O + 1247 ATP + 1247 GTP + 35 L-Tyrosyl-tRNA(Tyr) + 22 L-Alanyl-tRNA(Ala) + 18 L-Arginyl-tRNA(Arg) + 31 L-Asparaginyl-tRNA(Asn) + 6 L-Cysteinyl-tRNA(Cys) + 20 L-Glutaminyl-tRNA(Gln) + 21 Glycyl-tRNA(Gly) + 12 L-Histidyl-tRNA(His) + 55 L-Isoleucyl-tRNA(Ile) + 98 L-Leucyl-tRNA(Leu) + 42 L-Lysine-tRNA (Lys) + 13 L-Methionyl-tRNA (Met) + 38 L-Phenylalanyl-tRNA(Phe) + 20 L-Prolyl-tRNA(Pro) + 58 L-Seryl-tRNA(Ser) + 34 L-Threonyl-tRNA(Thr) + 13 L-Tryptophanyl-tRNA(Trp) + 40 L-Valyl-tRNA(Val) + 25 L-Aspartyl-tRNA(Asp) + 22 L-Glutamyl-tRNA(Glu) -> 2494 H+ + 2494 Phosphate + 1247 ADP + 1247 GDP + 35 tRNA(Tyr) + 22 tRNA(Ala) + 18 tRNA(Arg) + 31 tRNA(Asn) + 6 tRNA(Cys) + 20 tRNA(Gln) + 21 tRNA(Gly) + 12 tRNA(His) + 55 tRNA(Ile) + 98 tRNA(Leu) + 42 tRNA(Lys) + 13 tRNA(Met) + 38 tRNA(Phe) + 20 tRNA(Pro) + 58 tRNA(Ser) + 34 tRNA(Thr) + 13 tRNA(Trp) + 40 tRNA(Val) + 25 tRNA(Asp) + 22 tRNA (Glu) + PAS_chr1-4_0470_peptide  (cytoplasm)